KBase model GCF_000815025.1, a genome-scale metabolic model of Coxiella endosymbiont of Amblyomma americanum: subsystems with one or two reactions
The model file names no subsystems; reactions are grouped by the subsystem or pathway that their identifiers have in BiGG, VMH, KEGG or MetaCyc, so a group may be only a fragment of its pathway.

Oxidative Phosphorylation
- FADH2 + Ubiquinone-8 → FAD + H+ + Ubiquinol-8 in the cytosol. succinate dehyrdogenase, encoded by (Z664_RS00805 and Z664_RS00810) or Z664_RS00795.
- 0.5 O2 [cytosol] + 2 H+ [cytosol] + Menaquinol 8 [cytosol] → H2O [cytosol] + 2 H+ [extracellular space] + Menaquinone 8 [cytosol]. cytochrome oxidase bd (menaquinol-8: 2 protons), encoded by Z664_RS02605 or Z664_RS02595 or Z664_RS00795 or Z664_RS02600.

superpathway of (Kdo)2-lipid A biosynthesis
- D-Arabinose5-phosphate ⇌ D-Ribulose5-phosphate in the cytosol. D-arabinose-5-phosphate aldose-ketose-isomerase (EC 5.3.1.13), encoded by Z664_RS01145.

(aminomethyl)phosphonate degradation
- H2O + PPi → 2 Phosphate + H+ in the cytosol. diphosphate phosphohydrolase (EC 3.6.1.1), encoded by Z664_RS00925.

Transport, Vacuolar
- H2O [cytosol] → H2O [extracellular space]. H2Ot5, no gene assigned.

Inositol phosphate metabolism
- H2O + Inositol 1-phosphate → Phosphate + L-Inositol in the cytosol. 1D-myo-Inositol 1-phosphate phosphohydrolase (EC 3.1.3.25), encoded by Z664_RS02540.
- H2O + Inositol 4-phosphate → Phosphate + L-Inositol in the cytosol. 1D-myo-Inositol 4-phosphate phosphohydrolase (EC 3.1.3.25), encoded by Z664_RS02540.

Purine and Pyrimidine Biosynthesis
- S-Dihydroorotate + Menaquinone 8 → Orotate + Menaquinol 8 in the cytosol. dihydroorotic acid (menaquinone-8) (EC 1.3.3.1), encoded by Z664_RS02455.

superpathway of phospholipid biosynthesis I (bacteria)
- Glycerol-3-phosphate + strcoa → CoA + 1-octadecanoyl-sn-glycerol 3-phosphate in the cytosol. acyl-CoA:sn-glycerol-3-phosphate 1-O-acyltransferase (EC 2.3.1.15), encoded by Z664_RS02730 and Z664_RS02890.

Carbon fixation in photosynthetic organisms
- Sedoheptulose 1,7-bisphosphate ⇌ Glycerone-phosphate + D-Erythrose4-phosphate in the cytosol. Sedoheptulose 1,7-bisphosphate D-glyceraldehyde-3-phosphate-lyase (EC 4.1.2.-, 4.1.2.13), encoded by Z664_RS00190.
- D-fructose-6-phosphate + Glyceraldehyde3-phosphate ⇌ D-Xylulose5-phosphate + D-Erythrose4-phosphate in the cytosol. D-Fructose 6-phosphate:D-glyceraldehyde-3-phosphate glycolaldehyde transferase (EC 2.2.1.1), encoded by Z664_RS00210.

Galactose metabolism
- ATP + D-Tagatose 6-phosphate ⇌ ADP + H+ + D-Tagatose 1,6-biphosphate in the cytosol. ATP:D-tagatose-6-phosphate 1-phosphotransferase (EC 2.7.1.11, 2.7.1.144, 2.7.1.56), encoded by Z664_RS02070.

superoxide radicals degradation
- 2 H+ + 2 O2- → O2 + H2O2 in the cytosol. Superoxide:superoxide oxidoreductase (EC 1.15.1.1), encoded by Z664_RS00375.

superpathway of chorismate metabolism
- H2O + GTP → Formate + H+ + 7,8-Dihydroneopterin 3'-triphosphate in the cytosol. GTP 7,8-8,9-dihydrolase (EC 3.5.4.16), encoded by Z664_RS02220.
- 1-4-Dihydroxy-2-naphthoate + Farnesylfarnesylgeraniol → CO2 + PPi + 2-Demethylmenaquinol 8 in the cytosol. 1,4-dihydroxy-2-naphthoate octaprenyltransferase (EC 2.5.1.74), no gene assigned.

Lysine degradation
- 2-Oxo-6-aminocaproate → H2O + H+ + delta1-Piperideine-2-carboxylate in the cytosol. 6-Amino-2-oxohexanoate cyclation, no gene assigned.
- L-Lysine ⇌ L-beta-Lysine in the cytosol. L-Lysine 2,3-aminomutase (EC 5.4.3.2), encoded by Z664_RS00160.

Citric Acid Cycle
- Fumarate + Menaquinol 8 ⇌ Succinate + Menaquinone 8 in the cytosol. fumarate reductase (EC 1.3.99.1), encoded by Z664_RS00805 or Z664_RS00795 or (Z664_RS00805 and Z664_RS00810).
- Fumarate + 2-Demethylmenaquinol 8 ⇌ Succinate + 2-Demethylmenaquinone 8 in the cytosol. fumarate reductase (EC 1.3.99.1), encoded by Z664_RS00805 or Z664_RS00795 or (Z664_RS00805 and Z664_RS00810).

Oxidoreduction of electron transfer metabolites
- NADH [cytosol] + 4.5 H+ [cytosol] + Ubiquinone-8 [cytosol] ⇌ NAD [cytosol] + 3.5 H+ [extracellular space] + Ubiquinol-8 [cytosol]. NADH dehydrogenase (ubiquinone-8 & 3.5 protons) (EC 1.6.5.3), encoded by Z664_RS00695 and Z664_RS00735 and Z664_RS00725 and Z664_RS00750 and Z664_RS00720 and Z664_RS00710 and Z664_RS00730 and Z664_RS00740 and Z664_RS00685 and Z664_RS00690 and Z664_RS00705 and Z664_RS00715 and Z664_RS00700 and Z664_RS00745.

rubber biosynthesis
- Isopentenyldiphosphate + Farnesyldiphosphate → PPi + H+ + trans,trans,cis-Geranylgeranyl diphosphate in the cytosol. Farnesyl diphosphate:Isopentenyl diphosphate farnesyl cistransferase (EC 2.5.1.-), encoded by Z664_RS00860.

Fructose and mannose metabolism
- D-fructose-1-phosphate ⇌ Glycerone-phosphate + D-Glyceraldehyde in the cytosol. D-Fructose 1-phosphate D-glyceraldehyde-3-phosphate-lyase (EC 4.1.2.13), encoded by Z664_RS00190.

Valine, leucine and isoleucine biosynthesis
- H2O + NAD + L-Isoleucine ⇌ NADH + NH3 + H+ + 3MOP in the cytosol. L-Isoleucine:NAD+ oxidoreductase(deaminating) (EC 1.4.1.9), encoded by Z664_RS00950.
- 2,3-Dihydroxy-3-methylvalerate → H2O + 3MOP in the cytosol. (R)-2,3-Dihydroxy-3-methylpentanoate hydro-lyase (EC 4.2.1.9), no gene assigned.

Glutathione metabolism
- H2O + Cys-Gly ⇌ Glycine + L-Cysteine in the cytosol. L-cysteinylglycine dipeptidase (EC 3.4.11.1, 3.4.11.2, 3.4.11.23), encoded by Z664_RS00835 or Z664_RS01860.
- L-Glutamate + Cys-Gly → H2O + GSH in the cytosol. glutathione gamma-glutamylaminopeptidase (EC 2.3.2.2, 3.4.19.13), no gene assigned.

ATP biosynthesis
- ADP [cytosol] + Phosphate [cytosol] + 4 H+ [extracellular space] ⇌ H2O [cytosol] + ATP [cytosol] + 3 H+ [cytosol]. F(1)-ATPase (EC 3.6.3.14, 7.1.2.2), encoded by Z664_RS00075 and Z664_RS00080 and Z664_RS00065 and Z664_RS00070 and Z664_RS00085.

D-Alanine metabolism
- L-Alanine ⇌ D-Alanine in the cytosol. alanine racemase (EC 5.1.1.1), encoded by Z664_RS02325.
- ATP + 2 D-Alanine → ADP + Phosphate + H+ + Ala-Ala in the cytosol. D-AlanineD-Alanine ligase (ADP-forming) (EC 6.3.2.4), no gene assigned.

aerobic respiration I (cytochrome c)
- Succinate + Ubiquinone-8 ⇌ Fumarate + Ubiquinol-8 in the cytosol. fumarate reductase complex (i.e. FRD, involved in anaerobic respiration, repressed in aerobic respiration) (EC 1.3.5.1, 1.3.99.1), encoded by Z664_RS00805 or Z664_RS00795 or (Z664_RS00805 and Z664_RS00810).

Carbon fixation pathways in prokaryotes
- Fumarate + FADH2 → FAD + Succinate + H+ in the cytosol. Succinate:(acceptor) oxidoreductase (EC 1.3.99.1), encoded by Z664_RS00795 or (Z664_RS00805 and Z664_RS00810).

superpathway of cytosolic glycolysis (plants), pyruvate dehydrogenase and TCA cycle
- NAD + CoA + 2-Oxoglutarate ⇌ NADH + CO2 + Succinyl-CoA in the cytosol. 2-Oxoglutarate dehydrogenase complex (EC 1.2.1.M9, 1.2.4.2, 1.8.1.4), encoded by Z664_RS00815 or Z664_RS00820.

Nucleotide Metabolism
- AMP + Triphosphate ⇌ ADP + PPi in the cytosol. adenylate kinase (Inorganic triphosphate), encoded by Z664_RS01970.

superpathway of histidine, purine, and pyrimidine biosynthesis
- S-Dihydroorotate + Ubiquinone-8 → Orotate + Ubiquinol-8 in the cytosol. (S)-dihydroorotate:quinone oxidoreductase (EC 1.3.3.1, 1.3.5.2), encoded by Z664_RS02455.

beta-Alanine metabolism
- L-Aspartate + H+ → CO2 + beta-Alanine in the cytosol. L-aspartate 1-carboxy-lyase (beta-alanine-forming) (EC 4.1.1.11, 4.1.1.15), no gene assigned.
- ATP + beta-Alanine + Pantoate → PPi + AMP + 2 H+ + PAN in the cytosol. (R)-Pantoate:beta-alanine ligase (AMP-forming) (EC 6.3.2.1), encoded by Z664_RS01930.

sedoheptulose bisphosphate bypass
- ATP + Sedoheptulose7-phosphate ⇌ ADP + H+ + Sedoheptulose 1,7-bisphosphate in the cytosol. ATP:Sedoheptulose 7-phosphate 1-phosphotransferase (EC 2.7.1.11), encoded by Z664_RS02070.

Pyruvate metabolism
- H2O + (R)-S-Lactoylglutathione → GSH + H+ + D-Lactate in the cytosol. (R)-S-Lactoylglutathione hydrolase (EC 3.1.2.6), encoded by Z664_RS01810.

Channel-type facilitator
- H+ [cytosol] + K+ [extracellular space] → H+ [extracellular space] + K+ [cytosol]. potassium transport out via proton antiport (EC 2.A.37.-.-), no gene assigned.

Lipid A-core biosynthesis (E. coli K-12)
- 3 H+ + kdo2-lipid a + ADP-L-glycero-D-manno-heptose → ADP + heptosyl-kdo2-lipidA in the cytosol. heptosyltransferase I (LPS core synthesis) (EC 2.4.-.-), no gene assigned.
- ADP-L-glycero-D-manno-heptose + heptosyl-kdo2-lipidA → ADP + heptosyl-heptosyl-kdo2-lipidA in the cytosol. heptosyltransferase II (LPS core synthesis) (EC 2.-.-.-), no gene assigned.

Glyoxylate and dicarboxylate metabolism
- NADH + CO2 + NH3 + 5-10-Methylenetetrahydrofolate → NAD + Glycine + Tetrahydrofolate in the cytosol. glycine synthase (EC 1.4.4.2, 1.8.1.4, 2.1.2.10), no gene assigned.
- CO2 + Glycolaldehyde → H+ + Hydroxypyruvate in the cytosol. hydroxypyruvate carboxy-lyase (glycolaldehyde-forming) (EC 4.1.1.40), no gene assigned.

Proline Metabolism
- NADPH + L-Glutamate + 2 H+ → H2O + NADP + L-Glutamate5-semialdehyde in the cytosol. D1-pyrroline-5-carboxylate dehydrogenase, mitochondrial, no gene assigned.

Transport, Inner Membrane
- D-Glucose [extracellular space] + Phosphoenolpyruvate [cytosol] → Pyruvate [cytosol] + D-glucose-6-phosphate [cytosol]. D-glucose transport via PEP:Pyr PTS, no gene assigned.
- Mn2+ [extracellular space] + H+ [extracellular space] → Mn2+ [cytosol] + H+ [cytosol]. manganese transport in via proton symport (EC 2.A.55.-.-), no gene assigned.

Phenylalanine metabolism
- L-Glutamate + Phenylpyruvate → 2-Oxoglutarate + L-Phenylalanine in the cytosol. L-Phenylalanine:2-oxoglutarate aminotransferase (EC 2.6.1.1, 2.6.1.5, 2.6.1.57), no gene assigned.
- NADH + Acetyl-CoA + H+ → NAD + CoA + Acetaldehyde in the cytosol. acetaldehyde:NAD+ oxidoreductase (CoA-acetylating) (EC 1.2.1.10), no gene assigned.

Threonine and Lysine Metabolism
- NADPH + NH3 + 2 H+ + tetrahydrodipicolinate → NADP + meso-2,6-Diaminopimelate in the cytosol. diaminopimelate dehydrogenase, no gene assigned.

Teichoic acid biosynthesis
- Isopentenyldiphosphate + all-trans-Hexaprenyl diphosphate → PPi + H+ + all-trans-Heptaprenyl diphosphate in the cytosol. trans-hexaprenyltranstransferase (EC 2.5.1.-, 2.5.1.30), no gene assigned.

superpathway of branched chain amino acid biosynthesis
- NADPH + H+ + 2-Aceto-2-hydroxybutanoate → NADP + 2,3-Dihydroxy-3-methylvalerate in the cytosol. ketol-acid reductoisomerase (2-Acetolactate) (EC 1.1.1.86), no gene assigned.

Nitrogen metabolism
- H2O + CO2 → H+ + H2CO3 in the cytosol. carbonate hydro-lyase (carbon-dioxide-forming) (EC 4.2.1.1), no gene assigned.

Toluene degradation
- H2O + NAD + p-Hydroxybenzaldehyde → NADH + 2 H+ + 4-Hydroxybenzoate in the cytosol. 4-hydroxybenzaldehyde:NAD+ oxidoreductase (EC 1.2.1.28, 1.2.1.64), no gene assigned.

Transport, extracellular
- Phosphate [extracellular space] + 3 Na+ [extracellular space] → Phosphate [cytosol] + 3 Na+ [cytosol]. phosphate transport in/out via three Na+ symporter (EC 2.A.58.-.-), no gene assigned.
- Ca2+ [extracellular space] + H+ [cytosol] → Ca2+ [cytosol] + H+ [extracellular space]. calcium transport in/out via proton antiporter (EC 2.A.19.-.-), no gene assigned.

Valine, leucine, and isoleucine metabolism
- NADH + H+ + Dimethylacryloyl-CoA → NAD + Isovaleryl-CoA in the cytosol. acyl-CoA dehydrogenase (isovaleryl-CoA) (EC 1.3.99.10), no gene assigned.

Caffeine metabolism
- H2O + NAD + Formaldehyde + XAN → NADH + O2 + H+ + 3-Methylxanthine in the cytosol. rxn07757 (EC 1.13.12.-), no gene assigned.
- H2O + NAD + Formaldehyde + 3-Methylxanthine → NADH + O2 + H+ + Theophylline in the cytosol. rxn07763 (EC 1.13.12.-), no gene assigned.

L-proline biosynthesis II (from arginine)
- CO2 + NH3 + Ornithine → H2O + 2 H+ + Citrulline in the cytosol. L-Citrulline N5-carbamoyldihydrolase (EC 3.5.1.20), no gene assigned.

Synthesis and degradation of ketone bodies
- H2O + Acetyl-CoA + Acetoacetyl-CoA → CoA + H+ + HMG-CoA in the cytosol. acetyl-CoA:acetoacetyl-CoA C-acetyltransferase (thioester-hydrolysing, carboxymethyl-forming) (EC 2.3.3.10, 4.1.3.5), no gene assigned.

Glycerolipid metabolism
- NAD + Glycerol → NADH + H+ + Glycerone in the cytosol. glycerol:NAD+ 2-oxidoreductase (EC 1.1.1.6), no gene assigned.
- ATP + Glycerol → ADP + H+ + Glycerol-3-phosphate in the cytosol. ATP:glycerol 3-phosphotransferase (EC 2.7.1.30), no gene assigned.

L-lysine biosynthesis I
- Pyruvate + L-Aspartate4-semialdehyde → 2 H2O + H+ + Dihydrodipicolinate in the cytosol. L-Aspartate-4-semialdehyde hydro-lyase (adding pyruvate and cyclizing) (EC 4.2.1.52), no gene assigned.

Fatty Acid Metabolism
- 2 H2O + NADP + Octadecenoyl-CoA → NADPH + O2 + 2 H+ + strcoa in the cytosol. stearoyl-CoA desaturase (n-C18:0CoA -> n-C18:1CoA), no gene assigned.